KBase model GCF_000255295.1: Lysine degradation
Organism: Corallococcus coralloides DSM 2259
5 reactions and 19 genes.
The model file names no subsystems; reactions are grouped by the subsystem or pathway that their identifiers have in BiGG, VMH, KEGG or MetaCyc, so a group may be only a fragment of its pathway.

- 2-Oxo-6-aminocaproate -> H2O + H+ + delta1-Piperideine-2-carboxylate in the cytosol. 6-Amino-2-oxohexanoate cyclation, no gene assigned. KEGG R04175.
- L-Lysine <-> L-beta-Lysine in the cytosol. L-Lysine 2,3-aminomutase (EC 5.4.3.2), encoded by COCOR_RS13460 and COCOR_RS13455. KEGG R00461.
- L-beta-Lysine <-> (3S,5S)-3,5-Diaminocaproate in the cytosol. (3S)-3,6-Diaminohexanoate 5,6-aminomutase (EC 5.4.3.3), encoded by COCOR_RS17640 or COCOR_RS17630. KEGG R03275.
- NADH + H+ + Crotonyl-CoA -> NAD + Butyryl-CoA in the cytosol. Butanoyl-CoA:(acceptor) 2,3-oxidoreductase (EC 1.3.1.44, 1.3.8.1), encoded by COCOR_RS33905 or (COCOR_RS21225 and COCOR_RS10820 and COCOR_RS10815 and COCOR_RS41160 and COCOR_RS21085 and COCOR_RS25395 and COCOR_RS30520 and COCOR_RS10495 and COCOR_RS20960 and COCOR_RS32320 and COCOR_RS20950 and COCOR_RS24930). KEGG R01171.
- H2O + NAD + Saccharopine <-> NADH + L-Glutamate + H+ + 2-Aminoadipate 6-semialdehyde in the cytosol. N6-(L-1,3-Dicarboxypropyl)-L-lysine:NAD+ oxidoreductase (EC 1.5.1.9), encoded by COCOR_RS08450 and COCOR_RS22875. KEGG R02313.